Pathway: Fatty acid metabolism - Bifidobacterium breve JCM 7017
KEGG pathway bbrj01212
Organism: Bifidobacterium breve JCM 7017 (Prokaryotes > Bacteria > Actinomycetota > Bifidobacterium)
Derived from the reference map by orthology, which does not show that the pathway is active here.
Class: Pathway map

[Fatty acid biosynthesis, elongation (module M00083, complete in this genome)]
Step 1: Acetyl-[acyl-carrier protein] + Malonyl-[acyl-carrier protein] => Acetoacetyl-[acp]. Acetyl-[acyl-carrier protein] + Malonyl-[acyl-carrier protein] <=> Acetoacetyl-[acp] + CO2 + Acyl-carrier protein (R04355, EC 2.3.1.-). Catalysed by fatty acid synthase, bacteria type: B7017_1913.
Step 2: Acetoacetyl-[acp] => (3R)-3-Hydroxybutanoyl-[acyl-carrier protein]. (3R)-3-Hydroxybutanoyl-[acyl-carrier protein] + NADP+ <=> Acetoacetyl-[acp] + NADPH + H+ (R04533, EC 1.1.1.100, 2.3.1.-). Catalysed by 3-oxoacyl-[acyl-carrier protein] reductase: B7017_0146; fatty acid synthase, bacteria type: B7017_1913.
Step 3: (3R)-3-Hydroxybutanoyl-[acyl-carrier protein] => But-2-enoyl-[acyl-carrier protein]. (3R)-3-Hydroxybutanoyl-[acyl-carrier protein] <=> But-2-enoyl-[acyl-carrier protein] + H2O (R04428, EC 2.3.1.-). Catalysed by fatty acid synthase, bacteria type: B7017_1913.
Step 4: But-2-enoyl-[acyl-carrier protein] => Butyryl-[acp]. Butyryl-[acp] + NAD+ <=> But-2-enoyl-[acyl-carrier protein] + NADH + H+ (R04429, EC 2.3.1.-). Catalysed by fatty acid synthase, bacteria type: B7017_1913.
Step 5: Butyryl-[acp] + Malonyl-[acyl-carrier protein] => 3-Oxohexanoyl-[acp]. Butyryl-[acp] + Malonyl-[acyl-carrier protein] <=> 3-Oxohexanoyl-[acp] + CO2 + Acyl-carrier protein (R04952, EC 2.3.1.-). Catalysed by fatty acid synthase, bacteria type: B7017_1913.
Step 6: 3-Oxohexanoyl-[acp] => (3R)-3-Hydroxyhexanoyl-[acyl-carrier protein]. (3R)-3-Hydroxyhexanoyl-[acyl-carrier protein] + NADP+ <=> 3-Oxohexanoyl-[acp] + NADPH + H+ (R04953, EC 1.1.1.100, 2.3.1.-). Catalysed by 3-oxoacyl-[acyl-carrier protein] reductase: B7017_0146; fatty acid synthase, bacteria type: B7017_1913.
Step 7: (3R)-3-Hydroxyhexanoyl-[acyl-carrier protein] => trans-Hex-2-enoyl-[acp]. (3R)-3-Hydroxyhexanoyl-[acyl-carrier protein] <=> trans-Hex-2-enoyl-[acp] + H2O (R04954, EC 2.3.1.-). Catalysed by fatty acid synthase, bacteria type: B7017_1913.
Step 8: trans-Hex-2-enoyl-[acp] => Hexanoyl-[acp]. Hexanoyl-[acp] + NAD+ <=> trans-Hex-2-enoyl-[acp] + NADH + H+ (R04955, EC 2.3.1.-). Catalysed by fatty acid synthase, bacteria type: B7017_1913.
Step 9: Hexanoyl-[acp] + Malonyl-[acyl-carrier protein] => 3-Oxooctanoyl-[acp]. Hexanoyl-[acp] + Malonyl-[acyl-carrier protein] <=> 3-Oxooctanoyl-[acp] + CO2 + Acyl-carrier protein (R04957, EC 2.3.1.-). Catalysed by fatty acid synthase, bacteria type: B7017_1913.
Step 10: 3-Oxooctanoyl-[acp] => (3R)-3-Hydroxyoctanoyl-[acyl-carrier protein]. (3R)-3-Hydroxyoctanoyl-[acyl-carrier protein] + NADP+ <=> 3-Oxooctanoyl-[acp] + NADPH + H+ (R04536, EC 1.1.1.100, 2.3.1.-). Catalysed by 3-oxoacyl-[acyl-carrier protein] reductase: B7017_0146; fatty acid synthase, bacteria type: B7017_1913.
Step 11: (3R)-3-Hydroxyoctanoyl-[acyl-carrier protein] => trans-Oct-2-enoyl-[acp]. (3R)-3-Hydroxyoctanoyl-[acyl-carrier protein] <=> trans-Oct-2-enoyl-[acp] + H2O (R04537, EC 2.3.1.-). Catalysed by fatty acid synthase, bacteria type: B7017_1913.
Step 12: trans-Oct-2-enoyl-[acp] => Octanoyl-[acp]. Octanoyl-[acp] + NAD+ <=> trans-Oct-2-enoyl-[acp] + NADH + H+ (R04958, EC 2.3.1.-). Catalysed by fatty acid synthase, bacteria type: B7017_1913.
Step 13: Octanoyl-[acp] + Malonyl-[acyl-carrier protein] => 3-Oxodecanoyl-[acp]. Octanoyl-[acp] + Malonyl-[acyl-carrier protein] <=> 3-Oxodecanoyl-[acp] + CO2 + Acyl-carrier protein (R04960, EC 2.3.1.-). Catalysed by fatty acid synthase, bacteria type: B7017_1913.
Step 14: 3-Oxodecanoyl-[acp] => (3R)-3-Hydroxydecanoyl-[acyl-carrier protein]. (3R)-3-Hydroxydecanoyl-[acyl-carrier protein] + NADP+ <=> 3-Oxodecanoyl-[acp] + NADPH (R04534, EC 1.1.1.100, 2.3.1.-). Catalysed by 3-oxoacyl-[acyl-carrier protein] reductase: B7017_0146; fatty acid synthase, bacteria type: B7017_1913.
Step 15: (3R)-3-Hydroxydecanoyl-[acyl-carrier protein] => trans-Dec-2-enoyl-[acp]. (3R)-3-Hydroxydecanoyl-[acyl-carrier protein] <=> trans-Dec-2-enoyl-[acp] + H2O (R04535, EC 2.3.1.-). Catalysed by fatty acid synthase, bacteria type: B7017_1913.
Step 16: trans-Dec-2-enoyl-[acp] => Decanoyl-[acp]. Decanoyl-[acp] + NAD+ <=> trans-Dec-2-enoyl-[acp] + NADH + H+ (R04961, EC 2.3.1.-). Catalysed by fatty acid synthase, bacteria type: B7017_1913.
Step 17: Decanoyl-[acp] + Malonyl-[acyl-carrier protein] => 3-Oxododecanoyl-[acp]. Decanoyl-[acp] + Malonyl-[acyl-carrier protein] <=> 3-Oxododecanoyl-[acp] + CO2 + Acyl-carrier protein (R04963, EC 2.3.1.-). Catalysed by fatty acid synthase, bacteria type: B7017_1913.
Step 18: 3-Oxododecanoyl-[acp] => (3R)-3-Hydroxydodecanoyl-[acyl-carrier protein]. (3R)-3-Hydroxydodecanoyl-[acyl-carrier protein] + NADP+ <=> 3-Oxododecanoyl-[acp] + NADPH + H+ (R04964, EC 1.1.1.100, 2.3.1.-). Catalysed by 3-oxoacyl-[acyl-carrier protein] reductase: B7017_0146; fatty acid synthase, bacteria type: B7017_1913.
Step 19: (3R)-3-Hydroxydodecanoyl-[acyl-carrier protein] => trans-Dodec-2-enoyl-[acp]. (3R)-3-Hydroxydodecanoyl-[acyl-carrier protein] <=> trans-Dodec-2-enoyl-[acp] + H2O (R04965, EC 2.3.1.-). Catalysed by fatty acid synthase, bacteria type: B7017_1913.
Step 20: trans-Dodec-2-enoyl-[acp] => Dodecanoyl-[acyl-carrier protein]. Dodecanoyl-[acyl-carrier protein] + NAD+ <=> trans-Dodec-2-enoyl-[acp] + NADH + H+ (R04724, EC 2.3.1.-). Catalysed by fatty acid synthase, bacteria type: B7017_1913.
Step 21: Dodecanoyl-[acyl-carrier protein] + Malonyl-[acyl-carrier protein] => 3-Oxotetradecanoyl-[acp]. Dodecanoyl-[acyl-carrier protein] + Malonyl-[acyl-carrier protein] <=> 3-Oxotetradecanoyl-[acp] + CO2 + Acyl-carrier protein (R04726, EC 2.3.1.-). Catalysed by fatty acid synthase, bacteria type: B7017_1913.
Step 22: 3-Oxotetradecanoyl-[acp] => (3R)-3-Hydroxytetradecanoyl-[acyl-carrier protein]. (3R)-3-Hydroxytetradecanoyl-[acyl-carrier protein] + NADP+ <=> 3-Oxotetradecanoyl-[acp] + NADPH + H+ (R04566, EC 1.1.1.100, 2.3.1.-). Catalysed by 3-oxoacyl-[acyl-carrier protein] reductase: B7017_0146; fatty acid synthase, bacteria type: B7017_1913.
Step 23: (3R)-3-Hydroxytetradecanoyl-[acyl-carrier protein] => trans-Tetradec-2-enoyl-[acp]. (3R)-3-Hydroxytetradecanoyl-[acyl-carrier protein] <=> trans-Tetradec-2-enoyl-[acp] + H2O (R04568, EC 2.3.1.-). Catalysed by fatty acid synthase, bacteria type: B7017_1913.
Step 24: trans-Tetradec-2-enoyl-[acp] => Tetradecanoyl-[acp]. Tetradecanoyl-[acp] + NAD+ <=> trans-Tetradec-2-enoyl-[acp] + NADH + H+ (R04966, EC 2.3.1.-). Catalysed by fatty acid synthase, bacteria type: B7017_1913.
Step 25: Tetradecanoyl-[acp] + Malonyl-[acyl-carrier protein] => 3-Oxohexadecanoyl-[acp]. Tetradecanoyl-[acp] + Malonyl-[acyl-carrier protein] <=> 3-Oxohexadecanoyl-[acp] + CO2 + Acyl-carrier protein (R04968, EC 2.3.1.-). Catalysed by fatty acid synthase, bacteria type: B7017_1913.
Step 26: 3-Oxohexadecanoyl-[acp] => (3R)-3-Hydroxypalmitoyl-[acyl-carrier protein]. (3R)-3-Hydroxypalmitoyl-[acyl-carrier protein] + NADP+ <=> 3-Oxohexadecanoyl-[acp] + NADPH + H+ (R04543, EC 1.1.1.100, 2.3.1.-). Catalysed by 3-oxoacyl-[acyl-carrier protein] reductase: B7017_0146; fatty acid synthase, bacteria type: B7017_1913.
Step 27: (3R)-3-Hydroxypalmitoyl-[acyl-carrier protein] => trans-Hexadec-2-enoyl-[acp]. (3R)-3-Hydroxypalmitoyl-[acyl-carrier protein] <=> trans-Hexadec-2-enoyl-[acp] + H2O (R04544, EC 2.3.1.-). Catalysed by fatty acid synthase, bacteria type: B7017_1913.
Step 28: trans-Hexadec-2-enoyl-[acp] => Hexadecanoyl-[acp]. Hexadecanoyl-[acp] + NAD+ <=> trans-Hexadec-2-enoyl-[acp] + NADH + H+ (R04969, EC 2.3.1.-). Catalysed by fatty acid synthase, bacteria type: B7017_1913.

[Fatty acid biosynthesis, initiation (module M00082, partly present)]
Step 1: Acetyl-CoA => Malonyl-CoA. ATP + Acetyl-CoA + HCO3- <=> ADP + Orthophosphate + Malonyl-CoA (R00742, EC 6.4.1.2). Catalysed by acetyl-CoA/propionyl-CoA/long-chain acyl-CoA carboxylase, biotin carboxylase, biotin carboxyl carrier protein: B7017_1915.
Step 2: Malonyl-CoA => Malonyl-[acyl-carrier protein]. Malonyl-CoA + Acyl-carrier protein <=> CoA + Malonyl-[acyl-carrier protein] (R01626, EC 2.3.1.-). Catalysed by fatty acid synthase, bacteria type: B7017_1913.
Step 3: From the substrate of step 1: Acetyl-CoA => Acetyl-[acyl-carrier protein]. Acetyl-CoA + Acyl-carrier protein <=> CoA + Acetyl-[acyl-carrier protein] (R01624, EC 2.3.1.-). Catalysed by fatty acid synthase, bacteria type: B7017_1913.
Step 4: Acetyl-[acyl-carrier protein] + Malonyl-[acyl-carrier protein] => Acetoacetyl-[acp]. Reaction R04355 (B7017_1913), as in step 1 of module M00083.

[Further reactions]
Hexadecanoic acid => Palmitoyl-CoA. ATP + Hexadecanoic acid + CoA <=> AMP + Palmitoyl-CoA + Diphosphate (R01280, EC 6.2.1.3). Catalysed by long-chain-fatty-acid---CoA ligase: B7017_0368, B7017_0889, B7017_1076, B7017_1640.
Hexadecanoyl-[acp] => 3-Oxostearoyl-[acp]. Hexadecanoyl-[acp] + Malonyl-[acyl-carrier protein] <=> 3-Oxostearoyl-[acp] + Acyl-carrier protein + CO2 (R07762, EC 2.3.1.-). Catalysed by fatty acid synthase, bacteria type: B7017_1913.
3-Oxostearoyl-[acp] => (3R)-3-Hydroxyoctadecanoyl-[acyl-carrier protein]. 3-Oxostearoyl-[acp] + NADPH + H+ <=> (3R)-3-Hydroxyoctadecanoyl-[acyl-carrier protein] + NADP+ (R07763, EC 1.1.1.100, 2.3.1.-). Catalysed by 3-oxoacyl-[acyl-carrier protein] reductase: B7017_0146; fatty acid synthase, bacteria type: B7017_1913.
(3R)-3-Hydroxyoctadecanoyl-[acyl-carrier protein] => (2E)-Octadecenoyl-[acp]. (3R)-3-Hydroxyoctadecanoyl-[acyl-carrier protein] <=> (2E)-Octadecenoyl-[acp] + H2O (R07764, EC 2.3.1.-). Catalysed by fatty acid synthase, bacteria type: B7017_1913.
(2E)-Octadecenoyl-[acp] => Octadecanoyl-[acyl-carrier protein]. (2E)-Octadecenoyl-[acp] + NADH + H+ <=> Octadecanoyl-[acyl-carrier protein] + NAD+ (R07765, EC 2.3.1.-). Catalysed by fatty acid synthase, bacteria type: B7017_1913.
Hexadecanoyl-[acp] => Palmitoyl-CoA. Hexadecanoyl-[acp] + CoA <=> Palmitoyl-CoA + Acyl-carrier protein (R10700, EC 2.3.1.-). Catalysed by fatty acid synthase, bacteria type: B7017_1913.

[Modules complete in this genome]
beta-Oxidation, acyl-CoA synthesis (M00086)
Fatty acid biosynthesis, elongation (M00083)
